One subsystem of Nostoc-punctiforme (paromita98/RECONSTRUCTION-OF-GENOME-SCALE-METABOLIC-MODEL), a genome-scale metabolic model of Nostoc punctiforme: 4 reactions and 5 genes.

1. Choline:(PQQ) 1-oxidoreductase, EC 1.1.99.1
   Choline + Pyrroloquinoline-quinone → Betaine aldehyde + PQQH2  (cytosol)
   Genes: NC_010628_1_2493566_2492061 or NC_010628_1_6292735_6291233

2. p-cumic alcohol:NAD+ oxidoreductase, EC 1.2.1.8
   H2O + Betaine aldehyde + NAD → 2 H+ + NADH + BET  (cytosol)
   Genes: NC_010628_1_1438448_1439881 or NC_010628_1_2493566_2492061 or NC_010628_1_5750444_5749089 or NC_010628_1_6292735_6291233 or NC_010628_1_6551287_6552795

3. p-Cumic alcohol:NADP+ oxidoreductase, EC 1.2.1.8
   H2O + Betaine aldehyde + NADP ⇌ 2 H+ + NADPH + BET  (cytosol)
   Genes: NC_010628_1_1438448_1439881 or NC_010628_1_2493566_2492061 or NC_010628_1_5750444_5749089 or NC_010628_1_6292735_6291233 or NC_010628_1_6551287_6552795

4. Choline 1-oxidoreductase, EC 1.1.99.1
   H2O + Betaine aldehyde + Pyrroloquinoline-quinone → H+ + BET + PQQH2  (cytosol)
   Genes: NC_010628_1_2493566_2492061 or NC_010628_1_6292735_6291233

Genes: NC_010628_1_1438448_1439881, NC_010628_1_2493566_2492061, NC_010628_1_5750444_5749089, NC_010628_1_6292735_6291233, NC_010628_1_6551287_6552795

Subsystem: glycine betaine biosynthesis I (Gram-negative bacteria)